Glycerophospholipid metabolism in Blautia gnavus ERR2221233 (part 2 of 2)
Subsystem of AGORA2 Blautia gnavus ERR2221233, a genome-scale metabolic model of Blautia gnavus ERR2221233, version 2.01. It holds 169 reactions and 21 genes.

reaction | equation | compartment | EC | gene rule | PMID
PSDAI15: anteisopentadecanoyl-phosphatidylserine decarboxylase | H+ + Phosphatidylserine (12-methyl-tetradecanoyl, anteiso-C15) -> CO2 + Phosphatidylethanolamine (12-methyl-tetradecanoyl, anteiso-C15) | cytosol | 4.1.1.65 | ERR2221233.contigs.RAST.CDS.1774 | -
G3PATAI17: anteisoheptadecanoyl-glycerol-3-phosphate O-acyltransferase | fa12coa,Anteiso-C17:0 CoA Anteisoheptadecanoyl-CoA + Glycerol 3-phosphate -> 1-anteisoheptadecanoyl-sn-glycerol 3-phosphate (14-methyl-hexadecanoyl, anteiso-C17) + CoA | cytosol | 2.3.1.15 | (ERR2221233.contigs.RAST.CDS.3182 or ERR2221233.contigs.RAST.CDS.2575) and ERR2221233.contigs.RAST.CDS.3201 | -
ACOAAGPATAI17: anteisoheptadecanoyl-1-acylglycerol-3-phosphate O-acyltransferase | 1-anteisoheptadecanoyl-sn-glycerol 3-phosphate (14-methyl-hexadecanoyl, anteiso-C17) + fa12coa,Anteiso-C17:0 CoA Anteisoheptadecanoyl-CoA -> CoA + 1,2-dianteisoheptadecanoyl-sn-glycerol 3-phosphate (14-methyl-hexadecanoyl, anteiso-C17) | cytosol | 2.3.1.51 | ERR2221233.contigs.RAST.CDS.402 or ERR2221233.contigs.RAST.CDS.2778 | -
DASYNAI17: anteisoheptadecanoyl-phosphatidate cytidylyltransferase | CTP + H+ + 1,2-dianteisoheptadecanoyl-sn-glycerol 3-phosphate (14-methyl-hexadecanoyl, anteiso-C17) -> CDP-1,2-dianteisoheptadecanoylglycerol (14-methyl-hexadecanoyl, anteiso-C17) + Diphosphate | cytosol | 2.7.7.41 | ERR2221233.contigs.RAST.CDS.1879 | -
PGSAAI17: anteisoheptadecanoyl-CDPdiacylglycerolsn-glycerol-3-phosphate 3-phosphatidyltransferase | CDP-1,2-dianteisoheptadecanoylglycerol (14-methyl-hexadecanoyl, anteiso-C17) + Glycerol 3-phosphate -> CMP + H+ + Phosphatidylglycerophosphate (14-methyl-hexadecanoyl, anteiso-C17) | cytosol | 2.7.8.5 | ERR2221233.contigs.RAST.CDS.3160 or ERR2221233.contigs.RAST.CDS.3088 | -
PGPPAI17: anteisoheptadecanoyl-Phosphatidylglycerophosphate phosphohydrolase | H2O + Phosphatidylglycerophosphate (14-methyl-hexadecanoyl, anteiso-C17) -> Phosphatidylglycerol (14-methyl-hexadecanoyl, anteiso-C17) + phosphate | cytosol | 3.1.3.27 | ERR2221233.contigs.RAST.CDS.2610 | -
PSSAAI17: anteisoheptadecanoyl-CDPdiacylglycerol-serine O-phosphatidyltransferase | CDP-1,2-dianteisoheptadecanoylglycerol (14-methyl-hexadecanoyl, anteiso-C17) + L-serine -> CMP + H+ + Phosphatidylserine (14-methyl-hexadecanoyl, anteiso-C17) | cytosol | 2.7.8.8 | ERR2221233.contigs.RAST.CDS.1773 | -
PSDAI17: anteisoheptadecanoyl-phosphatidylserine decarboxylase | H+ + Phosphatidylserine (14-methyl-hexadecanoyl, anteiso-C17) -> CO2 + Phosphatidylethanolamine (14-methyl-hexadecanoyl, anteiso-C17) | cytosol | 4.1.1.65 | ERR2221233.contigs.RAST.CDS.1774 | -
G3PATI14: isotetradecanoyl-glycerol-3-phosphate O-acyltransferase | Glycerol 3-phosphate + H+ + fa1coa,Iso-C14:0 CoA Isotetradecanoyl-CoA -> 1-isotetradecanoyl-sn-glycerol 3-phosphate (12-methyl-tridecanoyl, iso-C14) + CoA | cytosol | 2.3.1.15 | (ERR2221233.contigs.RAST.CDS.2575 or ERR2221233.contigs.RAST.CDS.3182) and ERR2221233.contigs.RAST.CDS.3201 | -
ACOAAGPATI14: isotetradecanoyl-1-acylglycerol-3-phosphate O-acyltransferase | 1-isotetradecanoyl-sn-glycerol 3-phosphate (12-methyl-tridecanoyl, iso-C14) + fa1coa,Iso-C14:0 CoA Isotetradecanoyl-CoA -> CoA + H+ + 1,2-diisotetradecanoyl-sn-glycerol 3-phosphate (12-methyl-tridecanoyl, iso-C14) | cytosol | 2.3.1.51 | ERR2221233.contigs.RAST.CDS.402 or ERR2221233.contigs.RAST.CDS.2778 | -
DASYNI14: isotetradecanoyl-phosphatidate cytidylyltransferase | CTP + H+ + 1,2-diisotetradecanoyl-sn-glycerol 3-phosphate (12-methyl-tridecanoyl, iso-C14) -> CDP-1,2-diisotetradecanoylglycerol (12-methyl-tridecanoyl, iso-C14) + Diphosphate | cytosol | 2.7.7.41 | ERR2221233.contigs.RAST.CDS.1879 | -
PGSAI14: isotetradecanoyl-CDPdiacylglycerolsn-glycerol-3-phosphate 3-phosphatidyltransferase | CDP-1,2-diisotetradecanoylglycerol (12-methyl-tridecanoyl, iso-C14) + Glycerol 3-phosphate -> CMP + H+ + Phosphatidylglycerophosphate (12-methyltridecanoyl, iso-C14) | cytosol | 2.7.8.5 | ERR2221233.contigs.RAST.CDS.3160 or ERR2221233.contigs.RAST.CDS.3088 | -
PGPPI14: isotetradecanoyl-Phosphatidylglycerophosphate phosphohydrolase | H2O + Phosphatidylglycerophosphate (12-methyltridecanoyl, iso-C14) -> Phosphatidylglycerol (12-methyltridecanoyl, iso-C14) + phosphate | cytosol | 3.1.3.27 | ERR2221233.contigs.RAST.CDS.2610 | -
PSSAI14: isotetradecanoyl-CDPdiacylglycerol-serine O-phosphatidyltransferase | CDP-1,2-diisotetradecanoylglycerol (12-methyl-tridecanoyl, iso-C14) + L-serine -> CMP + H+ + Phosphatidylserine (12-methyl-tridecanoyl, iso-C14) | cytosol | 2.7.8.8 | ERR2221233.contigs.RAST.CDS.1773 | -
PSDI14: isotetradecanoyl-phosphatidylserine decarboxylase | H+ + Phosphatidylserine (12-methyl-tridecanoyl, iso-C14) -> CO2 + Phosphatidylethanolamine (12-methyl-tridecanoyl, iso-C14) | cytosol | 4.1.1.65 | ERR2221233.contigs.RAST.CDS.1774 | -
G3PATI15: isopentadecanoyl-glycerol-3-phosphate O-acyltransferase | Glycerol 3-phosphate + H+ + fa3coa,Iso-C15:0 CoA Isopentadecanoyl-CoA -> 1-isopentadecanoyl-sn-glycerol 3-phosphate (13-methyl-tetradecanoyl, iso-C15) + CoA | cytosol | 2.3.1.15 | (ERR2221233.contigs.RAST.CDS.3182 or ERR2221233.contigs.RAST.CDS.2575) and ERR2221233.contigs.RAST.CDS.3201 | -
ACOAAGPATI15: isopentadecanoyl-1-acylglycerol-3-phosphate O-acyltransferase | 1-isopentadecanoyl-sn-glycerol 3-phosphate (13-methyl-tetradecanoyl, iso-C15) + fa3coa,Iso-C15:0 CoA Isopentadecanoyl-CoA -> CoA + H+ + 1,2-diisopentadecanoyl-sn-glycerol 3-phosphate (13-methyl-tetradecanoyl, iso-C15) | cytosol | 2.3.1.51 | ERR2221233.contigs.RAST.CDS.402 or ERR2221233.contigs.RAST.CDS.2778 | -
DASYNI15: isopentadecanoyl-phosphatidate cytidylyltransferase | CTP + H+ + 1,2-diisopentadecanoyl-sn-glycerol 3-phosphate (13-methyl-tetradecanoyl, iso-C15) -> CDP-1,2-diisopentadecanoylglycerol (13-methyl-tetradecanoyl, iso-C15) + Diphosphate | cytosol | 2.7.7.41 | ERR2221233.contigs.RAST.CDS.1879 | -
PGSAI15: isopentadecanoyl-CDPdiacylglycerolsn-glycerol-3-phosphate 3-phosphatidyltransferase | CDP-1,2-diisopentadecanoylglycerol (13-methyl-tetradecanoyl, iso-C15) + Glycerol 3-phosphate -> CMP + H+ + Phosphatidylglycerophosphate (13-methyltetradecanoyl, iso-C15) | cytosol | 2.7.8.5 | ERR2221233.contigs.RAST.CDS.3160 or ERR2221233.contigs.RAST.CDS.3088 | -
PGPPI15: isopentadecanoyl-Phosphatidylglycerophosphate phosphohydrolase | H2O + Phosphatidylglycerophosphate (13-methyltetradecanoyl, iso-C15) -> Phosphatidylglycerol (13-methyltetradecanoyl, iso-C15) + phosphate | cytosol | 3.1.3.27 | ERR2221233.contigs.RAST.CDS.2610 | -
PSSAI15: isopentadecanoyl-CDPdiacylglycerol-serine O-phosphatidyltransferase | CDP-1,2-diisopentadecanoylglycerol (13-methyl-tetradecanoyl, iso-C15) + L-serine -> CMP + H+ + Phosphatidylserine (13-methyl-tetradecanoyl, iso-C15) | cytosol | 2.7.8.8 | ERR2221233.contigs.RAST.CDS.1773 | -
PSDI15: isopentadecanoyl-phosphatidylserine decarboxylase | H+ + Phosphatidylserine (13-methyl-tetradecanoyl, iso-C15) -> CO2 + Phosphatidylethanolamine (13-methyl-tetradecanoyl, iso-C15) | cytosol | 4.1.1.65 | ERR2221233.contigs.RAST.CDS.1774 | -
G3PATI16: isohexadecanoyl-glycerol-3-phosphate O-acyltransferase | Glycerol 3-phosphate + H+ + fa6coa,Iso-C16:0 CoA Isohexadecanoyl-CoA -> 1-isohexadecanoyl-sn-glycerol 3-phosphate (14-methyl-pentadecanoyl, iso-C16) + CoA | cytosol | 2.3.1.15 | (ERR2221233.contigs.RAST.CDS.3182 or ERR2221233.contigs.RAST.CDS.2575) and ERR2221233.contigs.RAST.CDS.3201 | -
ACOAAGPATI16: isohexadecanoyl-1-acylglycerol-3-phosphate O-acyltransferase | 1-isohexadecanoyl-sn-glycerol 3-phosphate (14-methyl-pentadecanoyl, iso-C16) + fa6coa,Iso-C16:0 CoA Isohexadecanoyl-CoA -> CoA + H+ + 1,2-diisohexadecanoyl-sn-glycerol 3-phosphate (14-methyl-pentadecanoyl, iso-C16) | cytosol | 2.3.1.51 | ERR2221233.contigs.RAST.CDS.402 or ERR2221233.contigs.RAST.CDS.2778 | -
DASYNI16: isohexadecanoyl-phosphatidate cytidylyltransferase | CTP + H+ + 1,2-diisohexadecanoyl-sn-glycerol 3-phosphate (14-methyl-pentadecanoyl, iso-C16) -> CDP-1,2-diisohexadecanoylglycerol (14-methyl-pentadecanoyl, iso-C16) + Diphosphate | cytosol | 2.7.7.41 | ERR2221233.contigs.RAST.CDS.1879 | -
PGSAI16: isohexadecanoyl-CDPdiacylglycerolsn-glycerol-3-phosphate 3-phosphatidyltransferase | CDP-1,2-diisohexadecanoylglycerol (14-methyl-pentadecanoyl, iso-C16) + Glycerol 3-phosphate -> CMP + H+ + Phosphatidylglycerophosphate (14-methylpentadecanoyl, iso-C16) | cytosol | 2.7.8.5 | ERR2221233.contigs.RAST.CDS.3160 or ERR2221233.contigs.RAST.CDS.3088 | -
PGPPI16: isohexadecanoyl-Phosphatidylglycerophosphate phosphohydrolase | H2O + Phosphatidylglycerophosphate (14-methylpentadecanoyl, iso-C16) -> Phosphatidylglycerol (14-methylpentadecanoyl, iso-C16) + phosphate | cytosol | 3.1.3.27 | ERR2221233.contigs.RAST.CDS.2610 | -
PSSAI16: isohexadecanoyl-CDPdiacylglycerol-serine O-phosphatidyltransferase | CDP-1,2-diisohexadecanoylglycerol (14-methyl-pentadecanoyl, iso-C16) + L-serine -> CMP + H+ + Phosphatidylserine (14-methyl-pentadecanoyl, iso-C16) | cytosol | 2.7.8.8 | ERR2221233.contigs.RAST.CDS.1773 | -
PSDI16: isohexadecanoyl-phosphatidylserine decarboxylase | H+ + Phosphatidylserine (14-methyl-pentadecanoyl, iso-C16) -> CO2 + Phosphatidylethanolamine (14-methyl-pentadecanoyl, iso-C16) | cytosol | 4.1.1.65 | ERR2221233.contigs.RAST.CDS.1774 | -
G3PATI17: isoheptadecanoyl-glycerol-3-phosphate O-acyltransferase | Glycerol 3-phosphate + fa11coa, Iso-C17:0 CoA Isoheptadecanoyl-CoA -> 1-isoheptadecanoyl-sn-glycerol 3-phosphate (15-methyl-hexadecanoyl, iso-C17) + CoA | cytosol | 2.3.1.15 | ERR2221233.contigs.RAST.CDS.3201 and (ERR2221233.contigs.RAST.CDS.2575 or ERR2221233.contigs.RAST.CDS.3182) | -
ACOAAGPATI17: isoheptadecanoyl-1-acylglycerol-3-phosphate O-acyltransferase | 1-isoheptadecanoyl-sn-glycerol 3-phosphate (15-methyl-hexadecanoyl, iso-C17) + fa11coa, Iso-C17:0 CoA Isoheptadecanoyl-CoA -> CoA + 1,2-diisoheptadecanoyl-sn-glycerol 3-phosphate (15-methyl-hexadecanoyl, iso-C17) | cytosol | 2.3.1.51 | ERR2221233.contigs.RAST.CDS.2778 or ERR2221233.contigs.RAST.CDS.402 | -
DASYNI17: isoheptadecanoyl-phosphatidate cytidylyltransferase | CTP + H+ + 1,2-diisoheptadecanoyl-sn-glycerol 3-phosphate (15-methyl-hexadecanoyl, iso-C17) -> CDP-1,2-diisoheptadecanoylglycerol (15-methyl-hexadecanoyl, iso-C17) + Diphosphate | cytosol | 2.7.7.41 | ERR2221233.contigs.RAST.CDS.1879 | -
PGSAI17: isoheptadecanoyl-CDPdiacylglycerolsn-glycerol-3-phosphate 3-phosphatidyltransferase | CDP-1,2-diisoheptadecanoylglycerol (15-methyl-hexadecanoyl, iso-C17) + Glycerol 3-phosphate -> CMP + H+ + Phosphatidylglycerophosphate (15-methyl-hexadecanoyl, iso-C17) | cytosol | 2.7.8.5 | ERR2221233.contigs.RAST.CDS.3088 or ERR2221233.contigs.RAST.CDS.3160 | -
PGPPI17: isoheptadecanoyl-Phosphatidylglycerophosphate phosphohydrolase | H2O + Phosphatidylglycerophosphate (15-methyl-hexadecanoyl, iso-C17) -> Phosphatidylglycerol (15-methyl-hexadecanoyl, iso-C17) + phosphate | cytosol | 3.1.3.27 | ERR2221233.contigs.RAST.CDS.2610 | -
PSSAI17: isoheptadecanoyl-CDPdiacylglycerol-serine O-phosphatidyltransferase | CDP-1,2-diisoheptadecanoylglycerol (15-methyl-hexadecanoyl, iso-C17) + L-serine -> CMP + H+ + Phosphatidylserine (15-methyl-hexadecanoyl, iso-C17) | cytosol | 2.7.8.8 | ERR2221233.contigs.RAST.CDS.1773 | -
PSDI17: isoheptadecanoyl-phosphatidylserine decarboxylase | H+ + Phosphatidylserine (15-methyl-hexadecanoyl, iso-C17) -> CO2 + Phosphatidylethanolamine (15-methyl-hexadecanoyl, iso-C17) | cytosol | 4.1.1.65 | ERR2221233.contigs.RAST.CDS.1774 | -
G3PCT: glycerol-3-phosphate cytidylyltransferase | CTP + Glycerol 3-phosphate + H+ -> CDPglycerol + Diphosphate | cytosol | 2.7.7.39 | - | -
G3PD1: Glycerol-3-Phosphate Dehydrogenase (NAD) | Glycerol 3-phosphate + NAD+ <-> Dihydroxyacetone phosphate + H+ + NADH | cytosol | 1.1.1.94 | ERR2221233.contigs.RAST.CDS.3181 | -
G3PD2: glycerol-3-phosphate dehydrogenase (NADP) | Glycerol 3-phosphate + NADP+ -> Dihydroxyacetone phosphate + H+ + NADPH | cytosol | 1.1.1.94 | ERR2221233.contigs.RAST.CDS.3181 | -
PSSA140: Phosphatidylserine syntase (n-C14:0) | CDP-1,2-ditetradecanoylglycerol + L-serine -> CMP + H+ + phosphatidylserine (ditetradecanoyl, n-C14:0) | cytosol | 2.7.8.8 | ERR2221233.contigs.RAST.CDS.1773 | -
PSD140: Phosphatidylserine decarboxylase (n-C14:0) | H+ + phosphatidylserine (ditetradecanoyl, n-C14:0) -> CO2 + phosphatidylethanolamine (ditetradecanoyl, n-C14:0) | cytosol | 4.1.1.65 | ERR2221233.contigs.RAST.CDS.1774 | -
AIPDUDPMG: anteisopentadecanoyl-UDP-glucosyltransferase (monoglucosyl) | 1,2-Dianteisopentadecanoyl-sn-glycerol + UDPglucose <-> H+ + Monoglucosyl-1,2 dianteisopentadecanoylglycerol + UDP | cytosol | - | ERR2221233.contigs.RAST.CDS.2576 | -
AIPDUDPG: anteisopentadecanoyl-UDP-glucosyltransferase (diglucosyl) | Monoglucosyl-1,2 dianteisopentadecanoylglycerol + UDPglucose <-> Diglucosyl-1,2 dianteisopentadecanoylglycerol + H+ + UDP | cytosol | - | ERR2221233.contigs.RAST.CDS.2576 | -
GPDDA1: Glycerophosphodiester Phosphodiesterase (Glycerophosphocholine) | sn-Glycero-3-phosphocholine + H2O -> Choline + Glycerol 3-phosphate + H+ | cytosol | 3.1.4.2, 3.1.4.46 | ERR2221233.contigs.RAST.CDS.2122 | -
LPLIPAL1E120: Lysophospholipase L1 (2-acylglycerophosphoethanolamine, n-C12:0) | 1-Acyl-sn-glycero-3-phosphoethanolamine (n-C12:0) + H2O -> laurate + sn-Glycero-3-phosphoethanolamine + H+ | cytosol | 3.1.1.5 | ERR2221233.contigs.RAST.CDS.1355 | -
GPDDA2: Glycerophosphodiester phosphodiesterase (Glycerophosphoethanolamine) | sn-Glycero-3-phosphoethanolamine + H2O -> Ethanolamine + Glycerol 3-phosphate + H+ | cytosol | 3.1.4.46 | ERR2221233.contigs.RAST.CDS.2122 | -
LPLIPAL1E140: Lysophospholipase L1 (2-acylglycerophosphoethanolamine, n-C14:0) | 1-Acyl-sn-glycero-3-phosphoethanolamine (n-C14:0) + H2O -> sn-Glycero-3-phosphoethanolamine + H+ + tetradecanoate (n-C14:0) | cytosol | 3.1.1.5 | ERR2221233.contigs.RAST.CDS.1355 | -
LPLIPAL1E141: Lysophospholipase L1 (2-acylglycerophosphoethanolamine, n-C14:1) | 1-Acyl-sn-glycero-3-phosphoethanolamine (n-C14:1) + H2O -> sn-Glycero-3-phosphoethanolamine + H+ + tetradecenoate (n-C14:1) | cytosol | 3.1.1.5 | ERR2221233.contigs.RAST.CDS.1355 | -
LPLIPAL1E160: Lysophospholipase L1 (2-acylglycerophosphoethanolamine, n-C16:0) | 1-Acyl-sn-glycero-3-phosphoethanolamine (n-C16:0) + H2O -> sn-Glycero-3-phosphoethanolamine + H+ + Hexadecanoate (n-C16:0) | cytosol | 3.1.1.5 | ERR2221233.contigs.RAST.CDS.1355 | -
LPLIPAL1E161: Lysophospholipase L1 (2-acylglycerophosphoethanolamine, n-C16:1) | 1-Acyl-sn-glycero-3-phosphoethanolamine (n-C16:1) + H2O -> sn-Glycero-3-phosphoethanolamine + H+ + Hexadecenoate (n-C16:1) | cytosol | 3.1.1.5 | ERR2221233.contigs.RAST.CDS.1355 | -
LPLIPAL1E180: Lysophospholipase L1 (2-acylglycerophosphoethanolamine, n-C18:0) | 1-Acyl-sn-glycero-3-phosphoethanolamine (n-C18:0) + H2O -> sn-Glycero-3-phosphoethanolamine + H+ + octadecanoate (n-C18:0) | cytosol | 3.1.1.5 | ERR2221233.contigs.RAST.CDS.1355 | -
LPLIPAL1E181: Lysophospholipase L1 (2-acylglycerophosphoethanolamine, n-C18:1) | 1-Acyl-sn-glycero-3-phosphoethanolamine (n-C18:1) + H2O -> sn-Glycero-3-phosphoethanolamine + H+ + octadecenoate (n-C18:1) | cytosol | 3.1.1.5 | ERR2221233.contigs.RAST.CDS.1355 | -
LPLIPAL1G120: Lysophospholipase L1 (2-acylglycerophosphoglycerol, n-C12:0) | 1-Acyl-sn-glycero-3-phosphoglycerol (n-C12:0) + H2O -> laurate + Glycerophosphoglycerol + H+ | cytosol | 3.1.1.5 | ERR2221233.contigs.RAST.CDS.1355 | -
GPDDA4: Glycerophosphodiester phosphodiesterase (Glycerophosphoglycerol) | Glycerophosphoglycerol + H2O -> Glycerol 3-phosphate + Glycerol + H+ | cytosol | 3.1.4.46 | ERR2221233.contigs.RAST.CDS.2122 | -
LPLIPAL1G140: Lysophospholipase L1 (2-acylglycerophosphoglycerol, n-C14:0) | 1-Acyl-sn-glycero-3-phosphoglycerol (n-C14:0) + H2O -> Glycerophosphoglycerol + H+ + tetradecanoate (n-C14:0) | cytosol | 3.1.1.5 | ERR2221233.contigs.RAST.CDS.1355 | -
LPLIPAL1G141: Lysophospholipase L1 (2-acylglycerophosphoglycerol, n-C14:1) | 1-Acyl-sn-glycero-3-phosphoglycerol (n-C14:1) + H2O -> Glycerophosphoglycerol + H+ + tetradecenoate (n-C14:1) | cytosol | 3.1.1.5 | ERR2221233.contigs.RAST.CDS.1355 | -
LPLIPAL1G160: Lysophospholipase L1 (2-acylglycerophosphoglycerol, n-C16:0) | 1-Acyl-sn-glycero-3-phosphoglycerol (n-C16:0) + H2O -> Glycerophosphoglycerol + H+ + Hexadecanoate (n-C16:0) | cytosol | 3.1.1.5 | ERR2221233.contigs.RAST.CDS.1355 | -
LPLIPAL1G161: Lysophospholipase L1 (2-acylglycerophosphoglycerol, n-C16:1) | 1-Acyl-sn-glycero-3-phosphoglycerol (n-C16:1) + H2O -> Glycerophosphoglycerol + H+ + Hexadecenoate (n-C16:1) | cytosol | 3.1.1.5 | ERR2221233.contigs.RAST.CDS.1355 | -
LPLIPAL1G180: Lysophospholipase L1 (2-acylglycerophosphoglycerol, n-C18:0) | 1-Acyl-sn-glycero-3-phosphoglycerol (n-C18:0) + H2O -> Glycerophosphoglycerol + H+ + octadecanoate (n-C18:0) | cytosol | 3.1.1.5 | ERR2221233.contigs.RAST.CDS.1355 | -
LPLIPAL1G181: Lysophospholipase L1 (2-acylglycerophosphoglycerol, n-C18:1) | 1-Acyl-sn-glycero-3-phosphoglycerol (n-C18:1) + H2O -> Glycerophosphoglycerol + H+ + octadecenoate (n-C18:1) | cytosol | 3.1.1.5 | ERR2221233.contigs.RAST.CDS.1355 | -
LPLIPAL2A120: Lysophospholipase L2 (2-acylglycerophosphotidate, n-C12:0) | 2-dodecanoyl-sn-glycerol 3-phosphate + H2O -> laurate + Glycerol 3-phosphate + 2 H+ | cytosol | 3.1.1.5 | ERR2221233.contigs.RAST.CDS.1355 | -
LPLIPAL2A140: Lysophospholipase L2 (2-acylglycerophosphotidate, n-C14:0) | 2-tetradecanoyl-sn-glycerol 3-phosphate + H2O -> Glycerol 3-phosphate + 2 H+ + tetradecanoate (n-C14:0) | cytosol | 3.1.1.5 | ERR2221233.contigs.RAST.CDS.1355 | -
LPLIPAL2A141: Lysophospholipase L2 (2-acylglycerophosphotidate, n-C14:1) | 2-tetradec-7-enoyl-sn-glycerol 3-phosphate + H2O -> Glycerol 3-phosphate + 2 H+ + tetradecenoate (n-C14:1) | cytosol | 3.1.1.5 | ERR2221233.contigs.RAST.CDS.1355 | -
LPLIPAL2A160: Lysophospholipase L2 (2-acylglycerophosphotidate, n-C16:0) | 2-hexadecanoyl-sn-glycerol 3-phosphate + H2O -> Glycerol 3-phosphate + 2 H+ + Hexadecanoate (n-C16:0) | cytosol | 3.1.1.5 | ERR2221233.contigs.RAST.CDS.1355 | -
LPLIPAL2A161: Lysophospholipase L2 (2-acylglycerophosphotidate, n-C16:1) | 2-hexadec-9-enoyl-sn-glycerol 3-phosphate + H2O -> Glycerol 3-phosphate + 2 H+ + Hexadecenoate (n-C16:1) | cytosol | 3.1.1.5 | ERR2221233.contigs.RAST.CDS.1355 | -
LPLIPAL2A180: Lysophospholipase L2 (2-acylglycerophosphotidate, n-C18:0) | 2-octadecanoyl-sn-glycerol 3-phosphate + H2O -> Glycerol 3-phosphate + 2 H+ + octadecanoate (n-C18:0) | cytosol | 3.1.1.5 | ERR2221233.contigs.RAST.CDS.1355 | -
LPLIPAL2A181: Lysophospholipase L2 (2-acylglycerophosphotidate, n-C18:1) | 2-octadec-11-enoyl-sn-glycerol 3-phosphate + H2O -> Glycerol 3-phosphate + 2 H+ + octadecenoate (n-C18:1) | cytosol | 3.1.1.5 | ERR2221233.contigs.RAST.CDS.1355 | -
LPLIPAL2E120: Lysophospholipase L2 (2-acylglycerophosphoethanolamine, n-C12:0) | 2-Acyl-sn-glycero-3-phosphoethanolamine (n-C12:0) + H2O -> laurate + sn-Glycero-3-phosphoethanolamine + H+ | cytosol | 3.1.1.5 | ERR2221233.contigs.RAST.CDS.1355 | -
LPLIPAL2E140: Lysophospholipase L2 (2-acylglycerophosphoethanolamine, n-C14:0) | 2-Acyl-sn-glycero-3-phosphoethanolamine (n-C14:0) + H2O -> sn-Glycero-3-phosphoethanolamine + H+ + tetradecanoate (n-C14:0) | cytosol | 3.1.1.5 | ERR2221233.contigs.RAST.CDS.1355 | -
LPLIPAL2E141: Lysophospholipase L2 (2-acylglycerophosphoethanolamine, n-C14:1) | 2-Acyl-sn-glycero-3-phosphoethanolamine (n-C14:1) + H2O -> sn-Glycero-3-phosphoethanolamine + H+ + tetradecenoate (n-C14:1) | cytosol | 3.1.1.5 | ERR2221233.contigs.RAST.CDS.1355 | -
LPLIPAL2E160: Lysophospholipase L2 (2-acylglycerophosphoethanolamine, n-C16:0) | 2-Acyl-sn-glycero-3-phosphoethanolamine (n-C16:0) + H2O -> sn-Glycero-3-phosphoethanolamine + H+ + Hexadecanoate (n-C16:0) | cytosol | 3.1.1.5 | ERR2221233.contigs.RAST.CDS.1355 | -
LPLIPAL2E161: Lysophospholipase L2 (2-acylglycerophosphoethanolamine, n-C16:1) | 2-Acyl-sn-glycero-3-phosphoethanolamine (n-C16:1) + H2O -> sn-Glycero-3-phosphoethanolamine + H+ + Hexadecenoate (n-C16:1) | cytosol | 3.1.1.5 | ERR2221233.contigs.RAST.CDS.1355 | -
LPLIPAL2E180: Lysophospholipase L2 (2-acylglycerophosphoethanolamine, n-C18:0) | 2-Acyl-sn-glycero-3-phosphoethanolamine (n-C18:0) + H2O -> sn-Glycero-3-phosphoethanolamine + H+ + octadecanoate (n-C18:0) | cytosol | 3.1.1.5 | ERR2221233.contigs.RAST.CDS.1355 | -
LPLIPAL2E181: Lysophospholipase L2 (2-acylglycerophosphoethanolamine, n-C18:1) | 2-Acyl-sn-glycero-3-phosphoethanolamine (n-C18:1) + H2O -> sn-Glycero-3-phosphoethanolamine + H+ + octadecenoate (n-C18:1) | cytosol | 3.1.1.5 | ERR2221233.contigs.RAST.CDS.1355 | -
LPLIPAL2G120: Lysophospholipase L2 (2-acylglycerophosphoglycerol, n-C12:0) | 2-Acyl-sn-glycero-3-phosphoglycerol (n-C12:0) + H2O -> laurate + Glycerophosphoglycerol + H+ | cytosol | 3.1.1.5 | ERR2221233.contigs.RAST.CDS.1355 | -
LPLIPAL2G140: Lysophospholipase L2 (2-acylglycerophosphoglycerol, n-C14:0) | 2-Acyl-sn-glycero-3-phosphoglycerol (n-C14:0) + H2O -> Glycerophosphoglycerol + H+ + tetradecanoate (n-C14:0) | cytosol | 3.1.1.5 | ERR2221233.contigs.RAST.CDS.1355 | -
LPLIPAL2G141: Lysophospholipase L2 (2-acylglycerophosphoglycerol, n-C14:1) | 2-Acyl-sn-glycero-3-phosphoglycerol (n-C14:1) + H2O -> Glycerophosphoglycerol + H+ + tetradecenoate (n-C14:1) | cytosol | 3.1.1.5 | ERR2221233.contigs.RAST.CDS.1355 | -
LPLIPAL2G160: Lysophospholipase L2 (2-acylglycerophosphoglycerol, n-C16:0) | 2-Acyl-sn-glycero-3-phosphoglycerol (n-C16:0) + H2O -> Glycerophosphoglycerol + H+ + Hexadecanoate (n-C16:0) | cytosol | 3.1.1.5 | ERR2221233.contigs.RAST.CDS.1355 | -
LPLIPAL2G161: Lysophospholipase L2 (2-acylglycerophosphoglycerol, n-C16:1) | 2-Acyl-sn-glycero-3-phosphoglycerol (n-C16:1) + H2O -> Glycerophosphoglycerol + H+ + Hexadecenoate (n-C16:1) | cytosol | 3.1.1.5 | ERR2221233.contigs.RAST.CDS.1355 | -
LPLIPAL2G180: Lysophospholipase L2 (2-acylglycerophosphoglycerol, n-C18:0) | 2-Acyl-sn-glycero-3-phosphoglycerol (n-C18:0) + H2O -> Glycerophosphoglycerol + H+ + octadecanoate (n-C18:0) | cytosol | 3.1.1.5 | ERR2221233.contigs.RAST.CDS.1355 | -
LPLIPAL2G181: Lysophospholipase L2 (2-acylglycerophosphoglycerol, n-C18:1) | 2-Acyl-sn-glycero-3-phosphoglycerol (n-C18:1) + H2O -> Glycerophosphoglycerol + H+ + octadecenoate (n-C18:1) | cytosol | 3.1.1.5 | ERR2221233.contigs.RAST.CDS.1355 | -